Glycerophospholipid metabolism in Bdellovibrio bacteriovorus str. Tiberius
Subsystem of Path2Models BMID000000142320, a genome-scale metabolic model of Bdellovibrio bacteriovorus str. Tiberius. It holds 12 reactions and 15 genes.
The model assigns no subsystems; reactions are grouped by the KEGG pathway of their KEGG reaction, so a group may be only a fragment of its pathway. Arrows are two-way because the pipeline did not curate directions.

reaction | equation | compartment | EC | gene rule | PMID
CDP-diacylglycerol:L-serine 3-phosphatidyltransferase | H(+) + CMP + 3-sn-phosphatidyl-L-serine <-> a CDP-diacylglycerol + L-serine | intracellular | 2.7.8.8 | Bdt_0472 | -
CTP:phosphatidate cytidyltransferase | H(+) + diphosphate(3-) + a CDP-diacylglycerol <-> H(+) + a 1,2-diacylglycerol-3-phosphate + CTP(3-) | intracellular | 2.7.7.41 | Bdt_2830 or Bdt_3664 | -
acyl-CoA:1-acyl-sn-glycerol-3-phosphate 2-O-acyltransferase | a 1,2-diacylglycerol-3-phosphate + CoA <-> 1-acyl-sn-glycerol 3-phosphate + acyl-CoA | intracellular | 2.3.1.51 | Bdt_0343 or Bdt_1819 or Bdt_2831 | -
CDP-diacylglycerol phosphatidylhydrolase | H2O + a CDP-diacylglycerol <-> 2 H(+) + a 1,2-diacylglycerol-3-phosphate + CMP | intracellular | 3.6.1.26 | Bdt_0502 | -
CDP-diacylglycerol:sn-glycerol-3-phosphate 3-phosphatidyltransferase | H(+) + CMP + 3-(3-sn-phosphatidyl)-sn-glycerol 1-phosphate <-> a CDP-diacylglycerol + sn-glycerol 3-phosphate(2-) | intracellular | 2.7.8.5 | Bdt_1890 | -
sn-Glycero-3-phosphoethanolamine glycerophosphohydrolase | H2O + sn-glycero-3-phosphoethanolamine zwitterion <-> H(+) + ethanolamine + sn-glycerol 3-phosphate(2-) | intracellular | 3.1.4.2, 3.1.4.46 | Bdt_1365 or Bdt_2154 or Bdt_2751 | -
L-1-phosphatidylethanolamine:L-serine phosphatidyltransferase | ethanolamine + 3-sn-phosphatidyl-L-serine <-> sn-glycero-3-phosphoethanolamine zwitterion + L-serine | intracellular | 2.7.8.29 | Bdt_1829 | -
Phsophatidyl-L-serine carboxy-lyase | H(+) + 3-sn-phosphatidyl-L-serine <-> CO(2) + sn-glycero-3-phosphoethanolamine zwitterion | intracellular | 4.1.1.65 | Bdt_1829 | -
sn-Glycerol-3-phosphate:(acceptor) 2-oxidoreductase | H(+) + sn-glycerol 3-phosphate(2-) + FAD <-> H(+) + FADH2 + glycerone phosphate | intracellular | 1.1.5.3, 1.1.99.5 | Bdt_0192 | -
Phosphatidylglycerophosphate phosphohydrolase | H2O + 3-(3-sn-phosphatidyl)-sn-glycerol 1-phosphate <-> sn-glycerol 3-phosphate(2-) + phosphate | intracellular | 3.1.3.27 | Bdt_0497 | -
sn-Glycero-3-phosphocholine glycerophosphohydrolase | H2O + L-alpha-glycerophosphocholine <-> H(+) + sn-glycerol 3-phosphate(2-) + choline | intracellular | 3.1.4.2, 3.1.4.46 | Bdt_1365 or Bdt_2154 or Bdt_2751 | -
S-adenosyl-L-methionine:1,2-diacyl-sn-glycerol 3-amino-3-carboxypropyltransferase | H(+) + a diacylglycerolhomoserine + 5'-S-methyl-5'-thioadenosine <-> S-adenosyl-L-methionine + 1,2-diacyl-sn-glycerol | intracellular | - | Bdt_3086 | -

Genes: Bdt_0472, Bdt_0343, Bdt_1819, Bdt_2831, Bdt_1365, Bdt_2154, Bdt_2751, Bdt_0192, Bdt_0497, Bdt_2830, Bdt_3664, Bdt_1829, Bdt_0502, Bdt_1890, Bdt_3086